Porphyrin and chlorophyll metabolism in Pediococcus claussenii ATCC BAA-344
Subsystem of KBase model GCF_000237995.1, a genome-scale metabolic model of Pediococcus claussenii ATCC BAA-344. It holds 34 reactions and 19 genes.
The model file names no subsystems; reactions are grouped by the subsystem or pathway that their identifiers have in BiGG, VMH, KEGG or MetaCyc, so a group may be only a fragment of its pathway.

- S-Adenosyl-L-methionine + Precorrin 2 <=> S-Adenosyl-homocysteine + H+ + Precorrin 3A in the cytosol. S-Adenosyl-L-methionine:precorrin-4 C20-methyltransferase (EC 2.1.1.130), encoded by PECL_RS06675.
- S-Adenosyl-L-methionine + Cobalt-precorrin 4 <=> S-Adenosyl-homocysteine + H+ + Cobalt-precorrin 5 in the cytosol. cobalt-precorrin-4 methyltransferase (EC 2.1.1.133), encoded by PECL_RS06705.
- 2 S-Adenosyl-L-methionine + Precorrin 6B <=> CO2 + 2 S-Adenosyl-homocysteine + 2 H+ + Precorrin 8 in the cytosol. S-Adenosyl-L-methionine:1-precorrin-6Y C5,15-methyltransferase (C-12-decarboxylating) (EC 2.1.1.132), encoded by PECL_RS06710.
- S-Adenosyl-L-methionine + Precorrin 4 <=> S-Adenosyl-homocysteine + H+ + Precorrin 5 in the cytosol. S-adenosyl-L-methionine:precorrin-4 C11 methyltransferase (EC 2.1.1.133), encoded by PECL_RS06705.
- S-Adenosyl-L-methionine + Precorrin 3B <=> S-Adenosyl-homocysteine + 2 H+ + Precorrin 4 in the cytosol. S-Adenosyl-L-methionine:precorrin-3B C17-methyltransferase (EC 2.1.1.131), encoded by PECL_RS06695.
- S-Adenosyl-L-methionine + Cobalt-precorrin 3 <=> S-Adenosyl-homocysteine + Cobalt-precorrin 4 in the cytosol. precorrin-3B C17-methyltransferase (EC 2.1.1.131), encoded by PECL_RS06695.
- S-Adenosyl-L-methionine + Cobalt-precorrin 7 <=> CO2 + S-Adenosyl-homocysteine + Cobalt-precorrin 8 in the cytosol. S-adenosyl-L-methionine:precorrin-7 C15-methyltransferase (C-12-decarboxylating) (EC 2.1.1.196), encoded by PECL_RS06710.
- 2 H+ + Cobalt-precorrin 8 <=> Cobyrinate in the cytosol. precorrin-8X methylmutase (EC 5.4.1.2, 5.4.99.60), encoded by PECL_RS06725.
- 3 H+ + Precorrin 8 <=> Hydrogenobyrinate in the cytosol. Precorrin 8X 11,12-methylmutase (EC 5.4.1.2, 5.4.99.61), encoded by PECL_RS06725.
- 2 5-Aminolevulinate => 2 H2O + H+ + Porphobilinogen in the cytosol. 5-aminolevulinate hydro-lyase (adding 5-aminolevulinate and cyclizing; porphobilinogen-forming) (EC 4.2.1.24), encoded by PECL_RS06790.
- H2O + 4 Porphobilinogen => 4 NH3 + Hydroxymethylbilane in the cytosol. porphobilinogen:(4-[2-carboxyethyl]-3-[carboxymethyl]pyrrol-2-yl)methyltransferase (hydrolysing) (EC 2.5.1.61, 4.3.1.8), encoded by PECL_RS06795.
- Hydroxymethylbilane <=> H2O + UroporphyrinogenIII in the cytosol. Hydroxymethylbilane hydro-lyase(cyclizing) (EC 4.2.1.75), encoded by PECL_RS06685.
- 4 H+ + UroporphyrinogenIII => 4 CO2 + CoproporphyrinogenIII in the cytosol. Uroporphyrinogen-III carboxy-lyase (EC 4.1.1.37), no gene assigned.
- O2 + 2 H+ + CoproporphyrinogenIII => 2 H2O + 2 CO2 + ProtoporphyrinogenIX in the cytosol. Coproporphyrinogen:oxygen oxidoreductase(decarboxylating) (EC 1.3.3.3), no gene assigned.
- 3 O2 + 2 ProtoporphyrinogenIX => 6 H2O + 2 Protoporphyrin in the cytosol. Protoporphyrinogen-IX:oxygen oxidoreductase (EC 1.3.3.4), no gene assigned.
- Protoporphyrin + Fe2+ => Heme + 2 H+ in the cytosol. protoheme ferro-lyase (protoporphyrin-forming) (EC 4.99.1.1), no gene assigned.
- H+ + L-Threonine phosphate => CO2 + (R)-1-Aminopropan-2-yl phosphate in the cytosol. L-threonine-O-3-phosphate carboxy-lyase (EC 4.1.1.81), encoded by PECL_RS06740.
- ATP + (R)-1-Aminopropan-2-yl phosphate + Adenosylcobyric acid <=> ADP + Phosphate + H+ + Adenosyl cobinamide phosphate in the cytosol. adenosylcobyric acid:(R)-1-aminopropan-2-yl phosphate ligase (EC 6.3.1.10), encoded by PECL_RS06730.
- ATP + Adenosyl cobinamide <=> ADP + H+ + Adenosyl cobinamide phosphate in the cytosol. Adenosyl cobinamide kinase (EC 2.7.1.156), encoded by PECL_RS06775.
- GTP + Adenosyl cobinamide phosphate <=> PPi + H+ + Adenosylcobinamide-GDP in the cytosol. Adenosyl cobinamide phosphate guanyltransferase (EC 2.7.7.62), encoded by PECL_RS06775.
- alpha-Ribazole + Adenosylcobinamide-GDP <=> H+ + GMP + Calomide in the cytosol. Adenosylcobalamin 5'-phosphate synthase (EC 2.7.8.26), encoded by PECL_RS06770.
- GTP + Adenosyl cobinamide <=> GDP + H+ + Adenosyl cobinamide phosphate in the cytosol. rxn04413 (EC 2.7.1.156), encoded by PECL_RS06775.
- 5-Aminolevulinate <=> L-Glutamate1-semialdehyde in the cytosol. (S)-4-Amino-5-oxopentanoate 4,5-aminomutase (EC 5.4.3.8), encoded by PECL_RS06785.
- NADPH + H+ + L-Glutamyl-tRNA-Glu <=> NADP + L-Glutamate1-semialdehyde + tRNA-Glu in the cytosol. L-glutamate-semialdehyde: NADP+ oxidoreductase(L-glutamyl-tRNA(Glu)-forming) (EC 1.2.1.70), encoded by PECL_RS06800.
- ATP + L-Glutamate + tRNA-Glu => PPi + AMP + H+ + L-Glutamyl-tRNA-Glu in the cytosol. L-Glutamate:tRNA(Glu) ligase (AMP-forming) (EC 6.1.1.17, 6.1.1.24), encoded by PECL_RS01775.
- 4 H2O + 4 ATP + 4 L-Glutamine + Adenosyl cobyrinate diamide <=> 4 ADP + 4 Phosphate + 4 L-Glutamate + 4 H+ + Adenosylcobyric acid in the cytosol. adenosylcobyric acid synthase (glutamine-hydrolysing) (EC 6.3.5.10), encoded by PECL_RS06810.
- ATP + 1-Aminopropan-2-ol + Adenosylcobyric acid <=> ADP + Phosphate + H+ + Adenosyl cobinamide in the cytosol. adenosylcobyric acid:(R)-1-aminopropan-2-ol ligase (ADP-forming) (EC 6.3.1.10), encoded by PECL_RS06730.
- Nicotinate ribonucleotide + Dimethylbenzimidazole <=> H+ + Niacin + alpha-Ribazole 5'-phosphate in the cytosol. Nicotinate-nucleotide:dimethylbenzimidazole phospho-D-ribosyltransferase (EC 2.4.2.21), encoded by PECL_RS06660.
- H2O + alpha-Ribazole 5'-phosphate => Phosphate + alpha-Ribazole in the cytosol. alpha-ribazole 5-phosphate phosphatase (EC 3.1.3.73), no gene assigned.
- 2 H+ + Siroheme <=> Sirohydrochlorin + Fe2+ in the cytosol. S-Adenosyl-L-methionine:uroporphyrin-III C-methyltransferase (EC 4.99.1.4), encoded by PECL_RS06680.
- Co2+ + Sirohydrochlorin <=> 2 H+ + Cobalt-precorrin 2 in the cytosol. sirohydrochlorin cobalt-lyase (EC 4.99.1.3), encoded by PECL_RS06680.
- O2 + 4 H+ + 4 Fe2+ <=> 2 H2O + 4 fe3 in the cytosol. Fe(II):oxygen oxidoreductase (EC 1.16.3.1), encoded by PECL_RS08970.
- NAD + Precorrin 2 => NADH + 2 H+ + Sirohydrochlorin in the cytosol. S-Adenosyl-L-methionine:uroporphyrin-III C-methyltransferase (EC 1.3.1.76), no gene assigned.
- ATP + H+ + Cobinamide => Triphosphate + Adenosyl cobinamide in the cytosol. ATP:cobinamide Cobeta-adenosyltransferase (EC 2.5.1.17), no gene assigned.